Cardiolipin Biosynthesis CL(a-13:0/a-13:0/i-17:0/i-12:0)[rac] (SMP0408065)

Organism: Mus musculus
Category: Metabolite Pathway / Metabolic

Description
Cardiolipin (CL) is an important component of the inner mitochondrial membrane where it constitutes about 20% of the total lipid composition. It is essential for the optimal function of numerous enzymes that are involved in mitochondrial energy metabolism (Wikipedia). Cardiolipin biosynthesis occurs mainly in the mitochondria, but there also exists an alternative synthesis route for CDP-diacylglycerol that takes place in the endoplasmic reticulum. This second route may supplement this pathway. All membrane-localized enzymes are coloured dark green in the image. First, dihydroxyacetone phosphate (or glycerone phosphate) from glycolysis is used by the cytosolic enzyme glycerol-3-phosphate dehydrogenase [NAD(+)] to synthesize sn-glycerol 3-phosphate. Second, the mitochondrial outer membrane enzyme glycerol-3-phosphate acyltransferase esterifies an acyl-group to the sn-1 position of sn-glycerol 3-phosphate to form 1-acyl-sn-glycerol 3-phosphate (lysophosphatidic acid or LPA). Third, the enzyme 1-acyl-sn-glycerol-3-phosphate acyltransferase converts LPA into phosphatidic acid (PA or 1,2-diacyl-sn-glycerol 3-phosphate) by esterifying an acyl-group to the sn-2 position of the glycerol backbone. PA is then transferred to the inner mitochondrial membrane to continue cardiolipin synthesis. Fourth, magnesium-dependent phosphatidate cytidylyltransferase catalyzes the conversion of PA into CDP-diacylglycerol. Fifth, CDP-diacylglycerol--glycerol-3-phosphate 3-phosphatidyltransferase synthesizes phosphatidylglycerophosphate (PGP). Sixth, phosphatidylglycerophosphatase and protein-tyrosine phosphatase dephosphorylates PGP to form phosphatidylglycerol (PG). Last, cardiolipin synthase catalyzes the synthesis of cardiolipin by transferring a phosphatidyl group from a second CDP-diacylglycerol to PG. It requires a divalent metal cation cofactor.

Proteins
Glycerol-3-phosphate dehydrogenase [NAD(+)], cytoplasmic (Gpd1, P13707); Glycerol-3-phosphate dehydrogenase [NAD(+)], cytoplasmic (Gpd1, Q5DTS5); 1-Acyl-sn-glycerol-3-phosphate acyltransferase epsilon (Agpat5, Q9D1E8); 1-acyl-sn-glycerol-3-phosphate acyltransferase epsilon (Agpat5, Q8CGN6); Phosphatidate cytidylyltransferase 2 (Cds2, Q99L43); Phosphatidate cytidylyltransferase 2 (Cds2, Q6NSU1); CDP-diacylglycerol--glycerol-3-phosphate 3-phosphatidyltransferase, mitochondrial (Pgs1, Q8BHF7); CDP-diacylglycerol--glycerol-3-phosphate 3-phosphatidyltransferase, mitochondrial (Pgs1, Q8R4R7); Phosphatidylglycerophosphatase and protein-tyrosine phosphatase 1 (Ptpmt1, Q66GT5); Phosphatidylglycerophosphatase and protein-tyrosine phosphatase 1 (Ptpmt1, Q9D622); Glycerol-3-phosphate acyltransferase; Cardiolipin synthase

Genes in the diagram
Gpam, Crls1

Metabolites
Anteisotridecanoyl-CoA; CDP-DG(a-13:0/a-13:0); CDP-DG(i-17:0/i-12:0); Coenzyme A; Cytidine monophosphate; Cytidine triphosphate; Dihydroxyacetone phosphate; Glycerol 3-phosphate; Hydrogen Ion; LysoPA(a-13:0/0:0); NAD; NADH; PA(a-13:0/a-13:0); PG(16:0/16:0); PGP(a-13:0/a-13:0); Phosphate; Pyrophosphate; Water

Reactions among these elements
1. Dihydroxyacetone phosphate + NADH => Glycerol 3-phosphate + NAD; catalysed by Glycerol-3-phosphate dehydrogenase [NAD(+)], cytoplasmic (Gpd1)
2. Anteisotridecanoyl-CoA + Glycerol 3-phosphate => Coenzyme A + LysoPA(a-13:0/0:0); catalysed by Glycerol-3-phosphate acyltransferase
3. LysoPA(a-13:0/0:0) + Anteisotridecanoyl-CoA => PA(a-13:0/a-13:0) + Coenzyme A; catalysed by 1-Acyl-sn-glycerol-3-phosphate acyltransferase epsilon
4. Cytidine triphosphate + PA(a-13:0/a-13:0) => Pyrophosphate + CDP-DG(a-13:0/a-13:0); catalysed by Phosphatidate cytidylyltransferase 2
5. CDP-DG(a-13:0/a-13:0) + Glycerol 3-phosphate => PGP(a-13:0/a-13:0) + Cytidine monophosphate; catalysed by CDP-diacylglycerol--glycerol-3-phosphate 3-phosphatidyltransferase, mitochondrial

References
PMID 3027100, PMID 3755721, PMID 3015943, PMID 1721057, PMID 16682971, PMID 16141072